# Cardiolipin Biosynthesis CL(16:0/22:5(4Z,7Z,10Z,13Z,16Z)/22:5(7Z,10Z,13Z,16Z,19Z)/18:1(9Z)) (SMP0092859, PW093880)

Organism: Rattus norvegicus
Category: Metabolic

## Steps
1. NADH + Dihydroxyacetone phosphate + Hydrogen Ion => NAD + Glycerol 3-phosphate; catalyst: Glycerol-3-phosphate dehydrogenase [NAD(+)], cytoplasmic (Gpd1l)
2. Palmityl-CoA + Glycerol 3-phosphate => Coenzyme A + LPA(16:0/0:0); catalyst: Glycerol-3-phosphate acyltransferase 2, mitochondrial (Gpat2)
3. Osbondoyl-CoA + LPA(16:0/0:0) => Coenzyme A + PA(16:0/22:5(4Z,7Z,10Z,13Z,16Z)); catalyst: 1-acylglycerol-3-phosphate O-acyltransferase 1
4. Transport: PA(16:0/22:5(4Z,7Z,10Z,13Z,16Z)) [Mitochondrial Outer Membrane] => PA(16:0/22:5(4Z,7Z,10Z,13Z,16Z)) [Mitochondrial Inner Membrane]
5. PA(16:0/22:5(4Z,7Z,10Z,13Z,16Z)) + Cytidine triphosphate => CDP-DG(16:0/22:5(4Z,7Z,10Z,13Z,16Z)) + Pyrophosphate; catalyst: Phosphatidate cytidylyltransferase (Cds2); EC 2.7.7.41
6. CDP-DG(16:0/22:5(4Z,7Z,10Z,13Z,16Z)) + Glycerol 3-phosphate => Cytidine monophosphate + PGP(16:0/22:5(4Z,7Z,10Z,13Z,16Z)); catalyst: CDP-diacylglycerol--glycerol-3-phosphate 3-phosphatidyltransferase (Pgs1); EC 2.7.8.5
7. Water + PGP(16:0/22:5(4Z,7Z,10Z,13Z,16Z)) => PG(16:0/22:5(4Z,7Z,10Z,13Z,16Z)) + Phosphate; catalyst: Phosphatidylglycerophosphatase and protein-tyrosine phosphatase 1 (Ptpmt1)
8. CDP-DG(22:5(7Z,10Z,13Z,16Z,19Z)/18:1(9Z)) + PG(16:0/22:5(4Z,7Z,10Z,13Z,16Z)) => CL(16:0/22:5(4Z,7Z,10Z,13Z,16Z)/22:5(7Z,10Z,13Z,16Z,19Z)/18:1(9Z)) + Cytidine monophosphate; catalyst: Cardiolipin synthase (CMP-forming) (Crls1)

## Linked pathways
Glycolysis via Dihydroxyacetone phosphate

## Proteins
Phosphatidate cytidylyltransferase (Cds2, G3V8W2); Phosphatidylglycerophosphatase and protein-tyrosine phosphatase 1 (Ptpmt1, G3V7B6); CDP-diacylglycerol--glycerol-3-phosphate 3-phosphatidyltransferase (Pgs1, D4A5W8); Cardiolipin synthase (CMP-forming) (Crls1, Q5U2V5); Glycerol-3-phosphate dehydrogenase [NAD(+)] (Gpd1l, D3ZAP9); Glycerol-3-phosphate acyltransferase 2, mitochondrial (Gpat2, D3ZI76); 1-acylglycerol-3-phosphate O-acyltransferase 1

## Metabolites
CDP-DG(16:0/22:5(4Z,7Z,10Z,13Z,16Z)); CDP-DG(22:5(7Z,10Z,13Z,16Z,19Z)/18:1(9Z)); CL(16:0/22:5(4Z,7Z,10Z,13Z,16Z)/22:5(7Z,10Z,13Z,16Z,19Z)/18:1(9Z)); Coenzyme A; Cytidine monophosphate; Cytidine triphosphate; Dihydroxyacetone phosphate; Glycerol 3-phosphate; Hydrogen Ion; LPA(16:0/0:0); NAD; NADH; Osbondoyl-CoA; PA(16:0/22:5(4Z,7Z,10Z,13Z,16Z)); PG(16:0/22:5(4Z,7Z,10Z,13Z,16Z)); PGP(16:0/22:5(4Z,7Z,10Z,13Z,16Z)); Palmityl-CoA; Phosphate; Pyrophosphate; Water

## Description
Cardiolipin (CL) is an important component of the inner mitochondrial membrane where it constitutes about 20% of the total lipid composition. It is essential for the optimal function of numerous enzymes that are involved in mitochondrial energy metabolism (Wikipedia). Cardiolipin biosynthesis occurs mainly in the mitochondria, but there also exists an alternative synthesis route for CDP-diacylglycerol that takes place in the endoplasmic reticulum. This second route may supplement this pathway. All membrane-localized enzymes are coloured dark green in the image. First, dihydroxyacetone phosphate (or glycerone phosphate) from glycolysis is used by the cytosolic enzyme glycerol-3-phosphate dehydrogenase [NAD(+)] to synthesize sn-glycerol 3-phosphate. Second, the mitochondrial outer membrane enzyme glycerol-3-phosphate acyltransferase esterifies an acyl-group to the sn-1 position of sn-glycerol 3-phosphate to form 1-acyl-sn-glycerol 3-phosphate (lysophosphatidic acid or LPA). Third, the enzyme 1-acyl-sn-glycerol-3-phosphate acyltransferase converts LPA into phosphatidic acid (PA or 1,2-diacyl-sn-glycerol 3-phosphate) by esterifying an acyl-group to the sn-2 position of the glycerol backbone. PA is then transferred to the inner mitochondrial membrane to continue cardiolipin synthesis. Fourth, magnesium-dependent phosphatidate cytidylyltransferase catalyzes the conversion of PA into CDP-diacylglycerol. Fifth, CDP-diacylglycerol--glycerol-3-phosphate 3-phosphatidyltransferase synthesizes phosphatidylglycerophosphate (PGP). Sixth, phosphatidylglycerophosphatase and protein-tyrosine phosphatase dephosphorylates PGP to form phosphatidylglycerol (PG). Last, cardiolipin synthase catalyzes the synthesis of cardiolipin by transferring a phosphatidyl group from a second CDP-diacylglycerol to PG. It requires a divalent metal cation cofactor.